Pathway: Ribosome biogenesis in eukaryotes - Bifidobacterium longum subsp. longum GT15
KEGG pathway blz03008
Organism: Bifidobacterium longum subsp. longum GT15 (Prokaryotes > Bacteria > Actinomycetota > Bifidobacterium)
Derived from the reference map by orthology, which does not show that the pathway is active here.
Only part of this genome's gene assignments is listed here.
Class: Genetic Information Processing > Translation

Ribosomes are the cellular factories responsible for making proteins. In eukaryotes, ribosome biogenesis involves the production and correct assembly of four rRNAs and about 80 ribosomal proteins. It requires hundreds of factors not present in the mature particle. In the absence of these proteins, ribosome biogenesis is stalled and cell growth is terminated even under optimal growth conditions. The primary pre-rRNA transcript is assembled into the 90S pre-ribosome, which contains both 40S and 60S assembly factors. Within this complex, the pre-rRNA is cleaved. pre-60S ribosomes are subjected to several sequential processing steps in the nucleoplasm involving numerous assembly intermediates before it is exported to the cytoplasm and matured into the 60S ribosomal subunit. The pre-40S ribosome is matured to the small ribosomal subunit in the cytoplasm by cleavage.

Genes:
* BLGT_02055: ribonuclease III [K03685; EC 3.1.26.3]
* BLGT_08185: oligoribonuclease [K13288; EC 3.1.-.-]
